One subsystem of 154046.226 (emmamglass/ProbioticsAndWomensHealth), a genome-scale metabolic model of Hungatella hathewayi: 3 reactions and 2 genes.
The model file names no subsystems; reactions are grouped by the subsystem or pathway that their identifiers have in BiGG, VMH, KEGG or MetaCyc, so a group may be only a fragment of its pathway.
The model names genes by KEGG entries, such as cmq:B840_09730. These are probably homologs, not this organism's own genes.

reaction | equation | compartment | EC | gene rule | PMID
4-fluoromuconolactone lyase (decyclizing) | 4-Fluoromuconolactone => 3-Fluoro-cis,cis-muconate + H+ | cytosol | 5.5.1.1 | cmq:B840_09730 | -
5-fluoromuconolactone lactonohydrolase | 5-Fluoromuconolactone + H2O <=> F- + 2 H+ + Maleylacetate | cytosol | 3.1.1.45 | lgl:AO203_08880 | -
4-fluoromuconolactone lactonohydrolase | H2O + 4-Fluoromuconolactone <=> 2 H+ + F- + Maleylacetate | cytosol | 3.1.1.45 | lgl:AO203_08880 | -

Subsystem: Fluorobenzoate degradation